One subsystem of model_modified (SysBioChalmers/EnzymeConstrained_humanModels), a genome-scale metabolic model of Homo sapiens: 98 reactions and 104 genes.

- ceramide pool + PC-LD pool → 1,2-diacylglycerol-LD-TAG pool + SM pool in the Golgi apparatus. HMR_0735 (EC 2.7.8.27), encoded by SGMS2 or SGMS1. PMID 17449912, 14976195, 14685263, 4339164, 4817756.
- H+ + palmitoyl-CoA + serine → 3-dehydrosphinganine + CO2 + CoA in the cytosol. HMR_0738 (EC 2.3.1.50), encoded by SPTLC1 and SPTLC2 and SPTLC3. PMID 17023427, 9363775, 17331073, 11242114, 10722674, 12704216, 1317856.
- 3-dehydrosphinganine + H+ + NADPH → NADP+ + sphinganine in the cytosol. HMR_0741 (EC 1.1.1.102), encoded by KDSR. PMID 15328338, 1317856.
- ATP + sphinganine → ADP + H+ + sphinganine-1-phosphate in the cytosol. HMR_0744 (EC 2.7.1.91), encoded by SPHK2 or DBP or SPHK1. PMID 10947957, 10751414, 10802064, 11410609, 2061324.
- H2O + sphinganine-1-phosphate → Pi + sphinganine in the cytosol. HMR_0746 (EC 3.1.3.4), encoded by PLPP1 or LPIN2 or LPIN3 or LPIN1 or PLPP2 or PLPP3. PMID 12411432, 12815058, 7575445.
- acyl-CoA-LD-SM pool + sphinganine → CoA + dihydroceramide pool + H+ in the cytosol. Sphingosine N-Acyltransferase (EC 2.3.1.24), encoded by CERS4 or CERS5 or CERS2 or CERS6 or CERS1. PMID 16793762, 16100120, 18165233, 1317856, 9655376.
- dihydroceramide pool + H+ + NADPH + O2 → H2O + NADP+ + phytoceramide pool in the cytosol. HMR_0715 (EC 1.14.-.-), encoded by DEGS1. PMID 15063729.
- H+ + H2O + phytoceramide pool → fatty acid-LD-SM pool + phytosphingosine in the cytosol. HMR_0716 (EC 3.5.1.23), encoded by ACER3 or ASAH1 or ACER2. PMID 11356846.
- dihydroceramide pool + H+ + H2O ⇌ fatty acid-LD-SM pool + sphinganine in the cytosol. Ceramidase (EC 3.5.1.23), encoded by ACER3 or ASAH1 or ACER2. PMID 12133002, 4475632, 5810070.
- dihydroceramide pool + H+ + NADPH + O2 → ceramide pool + 2 H2O + NADP+ in the cytosol. HMR_0754 (EC 1.14.-.-), encoded by DEGS1. PMID 11937514, 9188692, 16137923, 9312549, 9677340, 8449895, 10880336, 10722759.
- ceramide pool + PC-LD pool → 1,2-diacylglycerol-LD-TAG pool + SM pool in the cytosol. HMR_0736 (EC 2.7.8.27), encoded by SGMS2 or SGMS1. PMID 17449912, 14685263, 19233134, 4339164, 4817756, 17982138.
- H2O + SM pool → ceramide pool + H+ + phosphocholine in the cytosol. Sphingomyelin Phosphodiesterase (EC 3.1.4.12), encoded by SMPD2 or SMPD4 or SMPD1. PMID 10823942, 12885774, 37279.
- ceramide pool + CoA + H+ → acyl-CoA-LD-SM pool + sphingosine in the cytosol. Sphingosine N-Acyltransferase (EC 2.3.1.24), encoded by CERS4 or CERS5 or CERS2 or CERS6 or CERS1. PMID 17713573, 1317856, 9655376.
- ATP + sphingosine → ADP + H+ + sphingosine-1-phosphate in the cytosol. HMR_0773 (EC 2.7.1.91), encoded by SPHK2 or DBP or SPHK1. PMID 10947957, 10751414, 10802064, 11410609, 2061324.
- H2O + sphingosine-1-phosphate → Pi + sphingosine in the cytosol. HMR_0775 (EC 3.1.3.4), encoded by PLPP1 or LPIN2 or LPIN3 or LPIN1 or PLPP2 or PLPP3. PMID 9705349.
- sphingosine-1-phosphate → ethanolamine-phosphate + hexadecenal in the cytosol. HMR_0779 (EC 4.1.2.27), encoded by SGPL1. PMID 18558101, 11018465, 2061324, 5432798.
- ethanolamine-phosphate + hexadecanal → sphinganine-1-phosphate in the cytosol. HMR_0748 (EC 4.1.2.27), encoded by SGPL1. PMID 8558101, 11018465, 2061324, 5432798.
- H+ + hexadecenal + NADPH → hexadecanal + NADP+ in the cytosol. HMR_0781 (EC 1.3.1.27), no gene assigned.
- ATP + ceramide pool → ADP + ceramide-1P pool + H+ in the cytosol. HMR_0760 (EC 2.7.1.138), encoded by CERK. PMID 11956206.
- ceramide-1P pool + H2O → ceramide pool + Pi in the cytosol. Phosphatidate Phosphatase (EC 3.1.3.4), encoded by PLPP1 or LPIN2 or PLPPR2 or PLPPR3 or LPIN3 or LPIN1 or PLPP2 or PLPP5 or PLPP3 or PLPP4. PMID 8403799.
- ceramide pool + UDP-glucose → glucosylceramide pool + H+ + UDP in the cytosol. Ceramide Glucosyltransferase (EC 2.4.1.80), encoded by UGCG. PMID 10856719.
- glucosylceramide pool + H2O → ceramide pool + glucose in the cytosol. HMR_0762 (EC 3.2.1.45), encoded by GBA2 or GBA1. PMID 12133002, 4475632, 5810070.
- H+ + H2O + SM pool → fatty acid-LD-TG1 pool + sphingosylphosphorylcholine in the cytosol. HMR_8245, no gene assigned.
- H2O + sphingosylphosphorylcholine → H+ + phosphocholine + sphingosine in the cytosol. HMR_8246 (EC 3.1.4.12), encoded by SMPD2 or SMPD4 or SMPD1.
- dihydroceramide pool + NADP+ → ceramide pool + H+ + NADPH in the cytosol. HMR_8219, encoded by DEGS1.
- dihydroceramide pool + FAD → ceramide pool + FADH2 in the cytosol. HMR_8220, encoded by DEGS1.
- H2O + sphingosine-1-phosphate → Pi + sphingosine in the extracellular. Phosphatidate Phosphatase (EC 3.1.3.4), encoded by PLPP1 or PLPP2 or PLPP3. PMID 9705349.
- glucosylceramide pool + UDP-galactose → H+ + LacCer pool + UDP in the Golgi apparatus. HMR_8147 (EC 2.4.1.-), encoded by B3GNT3.
- LacCer pool + UDP-galactose → globotriaosylceramide + H+ + UDP in the Golgi apparatus. HMR_8148 (EC 2.4.1.228), encoded by A4GALT.
- globotriaosylceramide + UDP-N-acetyl-D-galactosamine → globoside + H+ + UDP in the Golgi apparatus. HMR_8149 (EC 2.4.1.79), encoded by B3GALNT1.
- globoside + UDP-galactose → galactosylgloboside + H+ + UDP in the Golgi apparatus. HMR_8150 (EC 2.4.1.-), encoded by B3GALT5.
- galactosylgloboside + UDP-N-acetylglucosamine → glcnac-gal-globoside + H+ + UDP in the Golgi apparatus. HMR_8151 (EC 2.4.1.-), encoded by B3GNT3.
- glcnac-gal-globoside + UDP-galactose → gal-glcnac-gal-globoside + H+ + UDP in the Golgi apparatus. HMR_8152 (EC 2.4.1.-), encoded by B3GNT3.
- CMP-N-acetylneuraminate + galactosylgloboside → CMP + H+ + sialyl-galactosylgloboside in the Golgi apparatus. HMR_8155 (EC 2.4.99.4), encoded by ST3GAL1 or ST3GAL4 or ST3GAL2.
- globoside + N-acetylgalactosamine → beta-GalNAc-globoside + H2O in the Golgi apparatus. HMR_8194 (EC 2.4.1.-), encoded by B3GNT3.
- globoside + UDP-N-acetyl-D-galactosamine → alpha-GalNAc-globoside + H+ + UDP in the Golgi apparatus. HMR_8198 (EC 2.4.1.88), encoded by GBGT1.
- globotriaosylceramide + UDP-galactose → galthcrm heparan sulfate + H+ + UDP in the Golgi apparatus. HMR_8249 (EC 2.4.1.-), encoded by B3GNT3.
- galthcrm heparan sulfate + UDP-galactose → galgalthcrm heparan sulfate + H+ + UDP in the Golgi apparatus. HMR_8250 (EC 2.4.1.-), encoded by B3GNT3.
- galgalthcrm heparan sulfate + UDP-galactose → galgalgalthcrm heparan sulfate + H+ + UDP in the Golgi apparatus. HMR_8251 (EC 2.4.1.-), encoded by B3GNT3.
- LacCer pool + UDP-N-acetyl-D-galactosamine → GA2 + H+ + UDP in the Golgi apparatus. HMR_8165 (EC 2.4.1.92), encoded by B4GALNT1.
- GA2 + UDP-galactose → GA1 + H+ + UDP in the Golgi apparatus. HMR_8166 (EC 2.4.1.62), encoded by B3GALT4.
- CMP-N-acetylneuraminate + GA1 → CMP + GM1b + H+ in the Golgi apparatus. HMR_8167 (EC 2.4.99.4), encoded by ST3GAL1 or ST3GAL4 or ST3GAL2.
- CMP-N-acetylneuraminate + GM1b → CMP + GD1alpha + H+ in the Golgi apparatus. HMR_8168 (EC 2.4.99.-, 2.4.99.7), encoded by ST6GALNAC5 or ST6GALNAC4 or ST6GALNAC6.
- CMP-N-acetylneuraminate + GA2 → CMP + GM2alpha + H+ in the Golgi apparatus. HMR_8172 (EC 2.4.99.-), encoded by ST6GALNAC2.
- GM2alpha + UDP-galactose → GM1alpha + H+ + UDP in the Golgi apparatus. HMR_8173 (EC 2.4.1.-), encoded by B3GNT3.
- CMP-N-acetylneuraminate + LacCer pool → CMP + GM3 + H+ in the Golgi apparatus. HMR_8184 (EC 2.4.99.9), encoded by ST3GAL5.
- CMP-N-acetylneuraminate + GM3 → CMP + GD3 + H+ in the Golgi apparatus. HMR_8179, encoded by ST8SIA1.
- CMP-N-acetylneuraminate + GD3 → CMP + GT3 + H+ in the Golgi apparatus. HMR_8180 (EC 2.4.99.-), encoded by ST8SIA5.
- GT3 + UDP-N-acetyl-D-galactosamine → GT2 + H+ + UDP in the Golgi apparatus. HMR_8192 (EC 2.4.1.92), encoded by B4GALNT1.
- acetyl-CoA + GT3 → 9-O-acetylated-GT3 + CoA in the Golgi apparatus. HMR_8228, encoded by SLC33A1.
- GD3 + UDP-N-acetyl-D-galactosamine → GD2 + H+ + UDP in the Golgi apparatus. HMR_8191 (EC 2.4.1.92), encoded by B4GALNT1.
- GD2 + UDP-galactose → GD1b + H+ + UDP in the Golgi apparatus. HMR_8186 (EC 2.4.1.62), encoded by B3GALT4.
- CMP-N-acetylneuraminate + GD1b → CMP + GT1b + H+ in the Golgi apparatus. HMR_8189 (EC 2.4.99.4), encoded by ST3GAL1 or ST3GAL4 or ST3GAL2.
- CMP-N-acetylneuraminate + GT1b → CMP + GQ1balpha + H+ in the Golgi apparatus. HMR_8178 (EC 2.4.99.-), encoded by ST6GALNAC6.
- acetyl-CoA + GD3 → 9-O-acetylated-GD3 + CoA in the Golgi apparatus. HMR_8226, encoded by SLC33A1.
- GM3 + UDP-N-acetyl-D-galactosamine → GM2 + UDP in the Golgi apparatus. HMR_8190 (EC 2.4.1.92), encoded by B4GALNT1.
- GM2 + UDP-galactose → GM1 + UDP in the Golgi apparatus. HMR_8185 (EC 2.4.1.62), encoded by B3GALT4.
- CMP-N-acetylneuraminate + GM1 → CMP + GD1a in the Golgi apparatus. HMR_8188 (EC 2.4.99.4), encoded by ST3GAL1 or ST3GAL4 or ST3GAL2.
- CMP-N-acetylneuraminate + GD1a → CMP + GT1aalpha + H+ in the Golgi apparatus. HMR_8175 (EC 2.4.99.-), encoded by ST6GALNAC6.
- alpha-GalNAc-globoside + H+ + UDP → globoside + UDP-N-acetyl-D-galactosamine in the lysosome. HMR_8201 (EC 3.2.1.49), encoded by NAGA.
- D-galactosyl-N-acylsphingosine + PAPS → H+ + PAP + sulfatide galactocerebroside in the Golgi apparatus. HMR_8206 (EC 2.8.2.11), encoded by GAL3ST1.
- H2O + sulfatide galactocerebroside → D-galactosyl-N-acylsphingosine + H+ + sulfate in the lysosome. HMR_8209, encoded by ARSA.
- D-galactosyl-N-acylsphingosine + H2O → ceramide pool + galactose in the lysosome. HMR_8210 (EC 3.2.1.46), encoded by GALC.
- ceramide pool + H+ + H2O → fatty acid-LD-TG1 pool + sphingosine in the lysosome. HMR_8211, encoded by ASAH1.
- ceramide pool + H2O → sphingosine + R Total in the lysosome. N-Acylsphingosine Amidohydrolase (EC 3.5.1.23), encoded by ASAH1. PMID 8955159.
- digalactosylceramide + PAPS → digalactosylceramidesulfate + H+ + PAP in the Golgi apparatus. HMR_8212 (EC 2.8.2.11), encoded by GAL3ST1.
- digalactosylceramide + H2O → D-galactosyl-N-acylsphingosine + galactose in the lysosome. HMR_8217 (EC 3.2.1.22), encoded by GLA.
- acetyl-CoA + GD3 → 9-O-acetylated-GD3 + CoA in the cytosol. HMR_8224, encoded by SLC33A1.
- acetyl-CoA + GT3 → 9-O-acetylated-GT3 + CoA in the cytosol. HMR_8227, encoded by SLC33A1.
- H2O + sphinganine-1-phosphate → Pi + sphinganine in the endoplasmic reticulum. HMR_8233 (EC 3.1.3.-), encoded by SGPP1.
- H2O + sphingosine-1-phosphate → Pi + sphingosine in the endoplasmic reticulum. HMR_8235 (EC 3.1.3.-), encoded by SGPP1.
- H2O + sphingosine-1-phosphate → ethanolamine-phosphate + H+ + palmitate in the endoplasmic reticulum. HMR_8238 (EC 4.1.2.27), encoded by SGPL1.
- ceramide pool + UDP-glucose → glucosylceramide pool + H+ + UDP in the endoplasmic reticulum. HMR_8248 (EC 2.4.1.80), encoded by UGCG.
- glucosylceramide pool + UDP-galactose → H+ + LacCer pool + UDP in the endoplasmic reticulum. HMR 0765 (EC 2.4.1.-), encoded by GLT8D1 or B4GALT7 or PIGV or PIGB or POMGNT1 or B4GALT1 or UGGT2 or GALNT7 or B4GALT2 or B4GALT6 or PIGZ or B4GALT4 or STT3A or UGGT1 or PIGM or OGT or GBGT1 or B3GNT7 or B4GALT5 or B4GALT3 or B3GALNT2 or POGLUT1 or STT3B or B4GALNT2 or MGAT5B or B3GNT2 or POFUT3 or QTGAL or B3GNT4 or B3GNT5 or B3GNT3 or B4GALNT4 or B3GALT5 or B3GLCT or FUT4 or POFUT4 or B3GNT9. PMID 10856719.
- UDP-N-acetyl-D-galactosamine + Galactosyl Glucosyl Ceramide → GA2 + H+ + UDP in the Golgi apparatus. Beta-1, 4 N-Acetylgalactosaminyltransferase (EC 2.4.1.92), encoded by B4GALNT1. PMID 1601877, 8702839.
- ceramide pool + H2O → sphingosine + R Total in the endoplasmic reticulum. Alkaline Ceramidase 1 (Acer1) Or Alkaline Ceramidase 3 (Acer3), encoded by ACER3.
- H2O + dihydroceramide pool → R Total + sphinganine in the Golgi apparatus. Alkaline Ceramidase 2 (Acer2) Or Alkaline Ceramidase 3 (Acer3), encoded by ACER3 or ACER2.
- H2O + Ganglioside Gm1 → galactose + N-Acetyl-Beta-D-Galactosaminyl-(1->4)-[Alpha-N-Acetylneuraminosyl-(2->3)]-Beta-D-Galactosyl-Beta-D-Glucosyl-(1<->1)-Ceramide Anion in the lysosome. Beta-Galactosidase, Lysosomal, encoded by CTSA or GALNS or GLB1 or GM2A or PSAP or NEU1.
- H2O + N-Acetyl-Beta-D-Galactosaminyl-(1->4)-[Alpha-N-Acetylneuraminosyl-(2->3)]-Beta-D-Galactosyl-Beta-D-Glucosyl-(1<->1)-Ceramide Anion → GM3 + N-acetylgalactosamine in the lysosome. Hexosaminidase A, Lysosomal, encoded by HEXB and GM2A and HEXA.
- GM3 + H2O → N-acetylneuraminate + Galactosyl Glucosyl Ceramide in the lysosome. Sialidase, Lysosomal (Neu1), encoded by CTSA and GALNS and GLB1 and NEU1.
- H2O + GA1 → galactose + GA2 in the lysosome. Beta-Galactosidase, Lysosomal, encoded by CTSA or GALNS or GLB1 or GM2A or PSAP or NEU1.
- H2O + GA2 → N-acetylgalactosamine + Galactosyl Glucosyl Ceramide in the lysosome. Hexosaminidase A;Lysosomal Or Hexosaminidase B;Lysosomal, encoded by (HEXB and GM2A and HEXA) or (HEXB and GM2A).
- H2O + GD1b → galactose + GD2 in the lysosome. Beta-Galactosidase, Lysosomal, encoded by GLB1.
- H2O + GD2 → N-acetylgalactosamine + GD3 in the lysosome. Hexosaminidase A, Lysosomal, encoded by HEXB and HEXA.
- globotriaosylceramide + H2O → galactose + Galactosyl Glucosyl Ceramide in the lysosome. Alpha-Galactosidase, Lysosomal, encoded by GLA and PSAP.
- H2O + GD1a → N-acetylneuraminate + Ganglioside Gm1 in the extracellular. Sialidase, Plasma Membrane (Neu3), encoded by NEU3.
- H2O + GD3 → N-acetylneuraminate + GM3 in the extracellular. Sialidase, Plasma Membrane (Neu3), encoded by NEU3.
- H2O + GM3 → N-acetylneuraminate + Galactosyl Glucosyl Ceramide in the extracellular. Sialidase, Plasma Membrane (Neu3), encoded by NEU3.
- H2O + Galactosyl Glucosyl Ceramide → galactose + glucosylceramide pool in the extracellular. Beta-Galactosidase, Plasma Membrane, encoded by GLB1.
- galactose + glucosylceramide pool → H2O + LacCer pool in the extracellular. HMR_0766 (EC 3.2.1.23), encoded by GLB1L or GLB1. PMID 12133002, 4475632, 5810070.
- glucosylceramide pool + H2O → glucose + ceramide pool in the extracellular. Beta-Glucosidase, Plasma Membrane (Gba2), encoded by GBA2.
- PC-LD pool + ceramide pool → 1,2-diacylglycerol-LD-TAG pool + SM pool in the extracellular. Sphingomyelin Synthase 2, encoded by SGMS2.
- GQ1b + H2O → N-acetylneuraminate + GT1b in the extracellular. Sialidase, Plasma Membrane (Neu3), encoded by NEU3.
- H2O + GT1b → N-acetylneuraminate + GD1b in the extracellular. Sialidase, Plasma Membrane (Neu3), encoded by NEU3.
- H2O + GD1b → N-acetylneuraminate + Ganglioside Gm1 in the extracellular. Sialidase, Plasma Membrane (Neu3), encoded by NEU3.
- H2O + GD2 → N-acetylneuraminate + N-Acetyl-Beta-D-Galactosaminyl-(1->4)-[Alpha-N-Acetylneuraminosyl-(2->3)]-Beta-D-Galactosyl-Beta-D-Glucosyl-(1<->1)-Ceramide Anion in the extracellular. Sialidase, Plasma Membrane (Neu3), encoded by NEU3.
- H2O + N-Acetyl-Beta-D-Galactosaminyl-(1->4)-[Alpha-N-Acetylneuraminosyl-(2->3)]-Beta-D-Galactosyl-Beta-D-Glucosyl-(1<->1)-Ceramide Anion → N-acetylgalactosamine + GM3 in the extracellular. Hexosaminidase A, Plasma Membrane, encoded by HEXB and GM2A and HEXA.
- H2O + GM1b → N-acetylneuraminate + GA1 in the extracellular. Sialidase, Plasma Membrane (Neu3), encoded by NEU3.

Genes: DEGS1, ACER3, ASAH1, ACER2, SGMS2, SGMS1, SPTLC1, SPTLC2, SPTLC3, KDSR, SPHK2, DBP, SPHK1, PLPP1, LPIN2, LPIN3, LPIN1, PLPP2, PLPP3, SGPL1, CERS4, CERS5, CERS2, CERS6, CERS1, CERK, UGCG, GBA2, GBA1, GLT8D1, B4GALT7, PIGV, PIGB, POMGNT1, B4GALT1, UGGT2, GALNT7, B4GALT2, B4GALT6, PIGZ, B4GALT4, STT3A, UGGT1, PIGM, OGT, GBGT1, B3GNT7, B4GALT5, B4GALT3, B3GALNT2, POGLUT1, STT3B, B4GALNT2, MGAT5B, B3GNT2, POFUT3, QTGAL, B3GNT4, B3GNT5, B3GNT3, B4GALNT4, B3GALT5, B3GLCT, FUT4, POFUT4, B3GNT9, GLB1L, GLB1, PLPPR2, PLPPR3, PLPP5, PLPP4, SMPD2, SMPD4, SMPD1, A4GALT, B3GALNT1, ST3GAL1, ST3GAL4, ST3GAL2, B4GALNT1, B3GALT4, ST6GALNAC5, ST6GALNAC4, ST6GALNAC6, ST6GALNAC2, ST8SIA1, ST8SIA5, ST3GAL5, NAGA, GAL3ST1, ARSA, GALC, GLA, SLC33A1, SGPP1, CTSA, GALNS, GM2A, PSAP, NEU1, HEXB, HEXA, NEU3

Subsystem: Sphingolipid metabolism